Gut microbiome atlas model msp_0399: Folate biosynthesis
Organism: Faecalibacterium prausnitzii 5 (metagenomic species pangenome msp_0399)
5 reactions.
The model file names no subsystems; reactions are grouped by the subsystem or pathway that their identifiers have in BiGG, VMH, KEGG or MetaCyc, so a group may be only a fragment of its pathway.

reaction | equation | compartment | EC | gene rule | PMID
Tetrahydrofolate:L-glutamate gamma-ligase (ADP-forming) | ATP + L-Glutamate + Tetrahydrofolate -> ADP + Phosphate + H+ + THF-L-glutamate | cytosol | 6.3.2.17 | - | -
2-Amino-4-hydroxy-6-hydroxymethyl-7,8-dihydropteridine:4- | ABEE + 6-hydroxymethyl dihydropterin -> H2O + Dihydropteroate | cytosol | 2.5.1.15 | - | -
7,8-dihydropteroate:L-glutamate ligase (ADP-forming) | ATP + L-Glutamate + Dihydropteroate -> ADP + Phosphate + H+ + Dihydrofolate | cytosol | 6.3.2.12, 6.3.2.17 | - | -
2-Amino-4-hydroxy-6-hydroxymethyl-7,8-dihydropteridine- | ABEE + 2-Amino-4-hydroxy-6-hydroxymethyl-7-8-dihydropteridinediphosphate -> PPi + Dihydropteroate | cytosol | 2.5.1.15 | - | -
2-Amino-4-hydroxy-6-(erythro-1,2,3-trihydroxypropyl) | 3 H2O + 7,8-Dihydroneopterin 3'-triphosphate -> 3 Phosphate + 3 H+ + Dihydroneopterin | cytosol | 3.1.3.1 | - | -